AGORA 1.03 Ruminococcus callidus ATCC 2776001: Thiamine metabolism
Organism: Ruminococcus callidus ATCC 2776001
6 reactions and 13 genes.

1. 4-amino-5-hydroxymethyl-2-methylpyrimidine synthetase (AHMMPS)
   5-amino-1-(5-phospho-D-ribosyl)imidazole + H2O => 4-Amino-5-hydroxymethyl-2-methylpyrimidine + glycolaldehyde + 0.5 O2 + phosphate  (cytosol)
   Genes: g.215865.CDS.576

2. hydroxymethylpyrimidine kinase (ATP) (HMPK1), EC 2.7.1.49
   4-Amino-5-hydroxymethyl-2-methylpyrimidine + ATP => 4-Amino-2-methyl-5-phosphomethylpyrimidine + ADP + H+  (cytosol)
   Genes: g.215865.CDS.523

3. phosphomethylpyrimidine kinase (PMPK), EC 2.7.4.7
   4-Amino-2-methyl-5-phosphomethylpyrimidine + ATP => 2-Methyl-4-amino-5-hydroxymethylpyrimidine diphosphate + ADP  (cytosol)
   Genes: g.215865.CDS.523

4. thiamine-phosphate diphosphorylase (TMPPP), EC 2.5.1.3
   2-Methyl-4-amino-5-hydroxymethylpyrimidine diphosphate + 4-Methyl-5-(2-phosphoethyl)-thiazole + H+ => Diphosphate + Thiamin monophosphate  (cytosol)
   Genes: g.215865.CDS.665 or g.215865.CDS.2481

5. thiazole phosphate synthesis (THZPSN)
   ATP + L-cysteine + 1-deoxy-D-xylulose 5-phosphate + L-tyrosine => 4-Hydroxy-benzyl alcohol + 4-Methyl-5-(2-phosphoethyl)-thiazole + L-alanine + AMP + CO2 + H2O + H+ + Diphosphate  (cytosol)
   Genes: (g.215865.CDS.2370 or g.215865.CDS.2906) and (g.215865.CDS.1675 or g.215865.CDS.1935) and unknown genes and g.215865.CDS.2617 and (g.215865.CDS.1843 or g.215865.CDS.2175 or g.215865.CDS.2735)

6. Thiamin Pyrophosphokinase (Ec 2.7.6.2) (TMDPK)
   ATP + Thiamin => AMP + H+ + Thiamine diphosphate  (cytosol)
   Genes: g.215865.CDS.1992

Genes: g.215865.CDS.576, g.215865.CDS.523, g.215865.CDS.2370, g.215865.CDS.2906, g.215865.CDS.1675, g.215865.CDS.1935, g.215865.CDS.2617, g.215865.CDS.1843, g.215865.CDS.2175, g.215865.CDS.2735, g.215865.CDS.1992, g.215865.CDS.665, g.215865.CDS.2481